NAD de novo biosynthesis IV (anaerobic) in an organism or community that the file does not name
Subsystem of filtered-Reactions.tbl (DriesClose/Validation-PaRMMoSaHN), a genome-scale metabolic model of an organism or community that the file does not name. It holds 3 reactions and 2 genes.

- ATP + Nicotinamide ribonucleotide ⇌ PPi + NAD in the cytosol. ATP:nicotinamide-nucleotide adenylyltransferase (EC 2.7.7.18), encoded by EABAIN_05880. KEGG R00137; MetaNetX MNXR95841.
- ATP + Nicotinate ribonucleotide ⇌ PPi + Deamido-NAD in the cytosol. ATP:nicotinamide-nucleotide adenylyltransferase (EC 2.7.7.18), encoded by EABAIN_05880. KEGG R03005; MetaNetX MNXR101978.
- ATP + NH3 + Deamido-NAD → PPi + 2 H+ + NAD + AMP in the cytosol. deamido-NAD+:ammonia ligase (AMP-forming) (EC 6.3.1.5), encoded by EABAIN_05900. KEGG R00189; MetaNetX MNXR101897.